AGORA2 Escherichia coli KTE45: Squalene and cholesterol synthesis
Organism: Escherichia coli KTE45
4 reactions and 7 genes.

1. Diphosphomevalonate Decarboxylase, Cytosol
   (R)-5-Diphosphomevalonate + ATP => ADP + CO2 + Isopentenyl diphosphate + phosphate  (cytosol)
   Genes: WP_000137653.1
   MetaNetX MNXR68753

2. Isopentenyl-Diphosphate D-Isomerase, EC 5.3.3.2
   Isopentenyl diphosphate <=> Dimethylallyl diphosphate  (cytosol)
   Genes: WGK_RS05620 or WP_001192797.1
   Rhea 23287; KEGG R01123; MetaNetX MNXR100796

3. (2E,6E)-farnesyl-diphosphate diphosphate-lyase(alpha-farnesene-forming)
   Farnesyl diphosphate <=> alpha-Farnesene + Diphosphate  (cytosol)
   Genes: WGK_RS08460 or WP_001331783.1

4. Mevalonate Kinase (ATP) Cytosol
   ATP + (R)-mevalonate => (R)-5-phosphonatomevalonate(3-) + ADP + H+  (cytosol)
   Genes: WP_001219311.1 or WP_000559090.1
   MetaNetX MNXR3507

Genes: WP_000137653.1, WGK_RS08460, WP_001331783.1, WGK_RS05620, WP_001192797.1, WP_001219311.1, WP_000559090.1